# Metabolic pathways - Candidatus Legionella polyplacis (part 2 of 3)
KEGG pathway les01100
Organism: Candidatus Legionella polyplacis (Prokaryotes > Bacteria > other Gammaproteobacteria > Legionella)
Derived from the reference map by orthology, which does not show that the pathway is active here.

[Reductive pentose phosphate cycle (Calvin cycle) (module M00165, partly present)]
(1) CO2 + D-Ribulose 1,5-bisphosphate <=> 3-Phospho-D-glycerate. Reaction R00024. No gene is listed for this step.
(2) 3-Phospho-D-glycerate <=> 3-Phospho-D-glyceroyl phosphate. ATP + 3-Phospho-D-glycerate <=> ADP + 3-Phospho-D-glyceroyl phosphate (R01512, EC 2.7.2.3). Catalysed by phosphoglycerate kinase: pgk (CCU22_02405).
(3) 3-Phospho-D-glyceroyl phosphate <=> D-Glyceraldehyde 3-phosphate. D-Glyceraldehyde 3-phosphate + Orthophosphate + NAD+ <=> 3-Phospho-D-glyceroyl phosphate + NADH + H+ (R01061, EC 1.2.1.12). Catalysed by glyceraldehyde 3-phosphate dehydrogenase (phosphorylating): gap (CCU22_02410).
(4) D-Glyceraldehyde 3-phosphate <=> Glycerone phosphate (R01015, EC 5.3.1.1). Catalysed by triosephosphate isomerase (TIM): tpiA (CCU22_01110).
(5) D-Glyceraldehyde 3-phosphate + Glycerone phosphate <=> D-Fructose 1,6-bisphosphate. Reaction R01068. No gene is listed for this step.
(6) D-Fructose 1,6-bisphosphate <=> D-Fructose 6-phosphate. Reaction R00762. No gene is listed for this step.
(7) D-Fructose 6-phosphate + D-Glyceraldehyde 3-phosphate <=> D-Erythrose 4-phosphate + D-Xylulose 5-phosphate (R01067, EC 2.2.1.1). Catalysed by transketolase: tkt (CCU22_02415).
(8) D-Erythrose 4-phosphate + Glycerone phosphate <=> Sedoheptulose 1,7-bisphosphate. Reaction R01829. No gene is listed for this step.
(9) From the product of step 7: D-Erythrose 4-phosphate + D-Fructose 6-phosphate <=> Sedoheptulose 7-phosphate + D-Glyceraldehyde 3-phosphate. Reaction R08575. No gene is listed for this step.
(10) From the product of step 8: Sedoheptulose 1,7-bisphosphate <=> Sedoheptulose 7-phosphate. Reaction R01845. No gene is listed for this step.
(11) Sedoheptulose 7-phosphate + D-Glyceraldehyde 3-phosphate <=> D-Ribose 5-phosphate + D-Xylulose 5-phosphate (R01641, EC 2.2.1.1). Catalysed by transketolase: tkt.
(12) D-Ribose 5-phosphate <=> D-Ribulose 5-phosphate (R01056, EC 5.3.1.6). Catalysed by ribose 5-phosphate isomerase A: CCU22_01875.
(13) From the product of step 11: D-Xylulose 5-phosphate <=> D-Ribulose 5-phosphate. D-Ribulose 5-phosphate <=> D-Xylulose 5-phosphate (R01529, EC 5.1.3.1). Catalysed by ribulose-phosphate 3-epimerase: CCU22_01215.
(14) D-Ribulose 5-phosphate <=> D-Ribulose 1,5-bisphosphate. Reaction R01523. No gene is listed for this step.

[Methylcitrate cycle (module M00982, partly present)]
(1) Oxaloacetate + Propanoyl-CoA <=> 2-Methylcitrate. 2-Methylcitrate + CoA <=> Propanoyl-CoA + Oxaloacetate + H2O (R00931, EC 2.3.3.5). Catalysed by 2-methylcitrate synthase: CCU22_00255.
(2) 2-Methylcitrate <=> 2-Methyl-trans-aconitate. Reaction R11263. No gene is listed for this step.
(3) 2-Methyl-trans-aconitate <=> (Z)-But-2-ene-1,2,3-tricarboxylate. Reaction R11264. No gene is listed for this step.
(4) (Z)-But-2-ene-1,2,3-tricarboxylate <=> (2S,3R)-3-Hydroxybutane-1,2,3-tricarboxylate. (2S,3R)-3-Hydroxybutane-1,2,3-tricarboxylate <=> (Z)-But-2-ene-1,2,3-tricarboxylate + H2O (R04425, EC 4.2.1.99). Catalysed by aconitate hydratase A / 2-methylisocitrate dehydratase: acnA.
(5) (2S,3R)-3-Hydroxybutane-1,2,3-tricarboxylate <=> Succinate. Reaction R00409. No gene is listed for this step.
(6) Succinate <=> Fumarate. Reaction R02164 (sdhA, sdhB, sdhC, sdhD), as in step 8 of module M00009.
(7) Fumarate <=> (S)-Malate. Reaction R01082 (fumC), as in step 9 of module M00009.
(8) (S)-Malate <=> Oxaloacetate. Reaction R00342 (CCU22_01325), as in step 10 of module M00009.

[Phosphatidylethanolamine (PE) biosynthesis, PA => PS => PE (module M00093, partly present)]
(1) Phosphatidate <=> CDP-diacylglycerol. CTP + Phosphatidate <=> Diphosphate + CDP-diacylglycerol (R01799, EC 2.7.7.41). Catalysed by phosphatidate cytidylyltransferase: CCU22_01950.
(2) CDP-diacylglycerol <=> Phosphatidylserine. Reaction R01800. No gene is listed for this step.
(3) Phosphatidylserine <=> Phosphatidylethanolamine. Phosphatidylserine <=> Phosphatidylethanolamine + CO2 (R02055, EC 4.1.1.65). Catalysed by phosphatidylserine decarboxylase: psd (CCU22_01860).

[Guanine ribonucleotide degradation, GMP => Urate (module M00959, partly present)]
(1) GMP <=> Guanosine. GMP + H2O <=> Guanosine + Orthophosphate (R01227, EC 3.1.3.5). Catalysed by 5'/3'-nucleotidase: CCU22_01760.
(2) Guanosine <=> Guanine. Guanosine + Orthophosphate <=> Guanine + alpha-D-Ribose 1-phosphate (R02147, EC 2.4.2.1). Catalysed by purine-nucleoside phosphorylase: CCU22_00580.
(3) Guanine <=> Xanthine. Reaction R01676. No gene is listed for this step.
(4) Xanthine <=> Urate. Reaction R02103 or R02107. No gene is listed for this step.

[Further reactions]
* 1-(5'-Phosphoribosyl)-5-amino-4-(N-succinocarboxamide)-imidazole <=> 1-(5'-Phosphoribosyl)-5-amino-4-imidazolecarboxamide. 1-(5'-Phosphoribosyl)-5-amino-4-(N-succinocarboxamide)-imidazole <=> Fumarate + 1-(5'-Phosphoribosyl)-5-amino-4-imidazolecarboxamide (R04559, EC 4.3.2.2). Catalysed by adenylosuccinate lyase: CCU22_02260.
* (R)-Mevalonate <=> (R)-5-Phosphomevalonate. ATP + (R)-Mevalonate <=> ADP + (R)-5-Phosphomevalonate (R02245, EC 2.7.1.36). Catalysed by mevalonate kinase: CCU22_01540.
* Isopentenyl diphosphate <=> Dimethylallyl diphosphate (R01123, EC 5.3.3.2). Catalysed by isopentenyl-diphosphate Delta-isomerase: CCU22_01140.
* L-Glutamate <=> L-Glutamyl-tRNA(Glu). tRNA(Glu) + L-Glutamate + ATP <=> L-Glutamyl-tRNA(Glu) + Diphosphate + AMP (R05578, EC 6.1.1.17). Catalysed by glutamyl-tRNA synthetase: CCU22_02495.
* Thiamin monophosphate <=> Thiamin diphosphate. ATP + Thiamin monophosphate <=> ADP + Thiamin diphosphate (R00617, EC 2.7.4.16). Catalysed by thiamine-monophosphate kinase: thiL (CCU22_02580).
* Demethylmenaquinol <=> Menaquinol. Demethylmenaquinol + S-Adenosyl-L-methionine <=> Menaquinol + S-Adenosyl-L-homocysteine (R09736, EC 2.1.1.163). Catalysed by demethylmenaquinone methyltransferase / 2-methoxy-6-polyprenyl-1,4-benzoquinol methylase: CCU22_01515.
* Nicotinate D-ribonucleotide <=> Deamino-NAD+. ATP + Nicotinate D-ribonucleotide <=> Diphosphate + Deamino-NAD+ (R03005, EC 2.7.7.18). Catalysed by nicotinate-nucleotide adenylyltransferase: nadD (CCU22_00610).
* Deamino-NAD+ <=> NAD+. ATP + Deamino-NAD+ + L-Glutamine + H2O <=> AMP + Diphosphate + NAD+ + L-Glutamate (R00257, EC 6.3.5.1). Catalysed by NAD+ synthase (glutamine-hydrolysing): CCU22_01210.
* Anthraniloyl-CoA <=> 2-Methylquinolin-4-ol. Anthraniloyl-CoA + 2 Malonyl-CoA <=> 2-Methylquinolin-4-ol + 3 CO2 + 3 CoA (R12049, EC 2.3.1.-). Catalysed by acyl carrier protein: CCU22_00285.
* 3-Methyl-2-oxobutanoic acid <=> 2-Dehydropantoate. 5,10-Methylenetetrahydrofolate + 3-Methyl-2-oxobutanoic acid + H2O <=> Tetrahydrofolate + 2-Dehydropantoate (R01226, EC 2.1.2.11). Catalysed by 3-methyl-2-oxobutanoate hydroxymethyltransferase: panB (CCU22_01850).
* Shikimate <=> Shikimate 3-phosphate. ATP + Shikimate <=> ADP + Shikimate 3-phosphate (R02412, EC 2.7.1.71). Catalysed by shikimate kinase: CCU22_01780.
* 10-Formyltetrahydrofolate <=> 5,10-Methenyltetrahydrofolate. 5,10-Methenyltetrahydrofolate + H2O <=> 10-Formyltetrahydrofolate + H+ (R01655, EC 3.5.4.9). Catalysed by methylenetetrahydrofolate dehydrogenase (NADP+) / methenyltetrahydrofolate cyclohydrolase: CCU22_01750.
* 5,10-Methenyltetrahydrofolate <=> 5,10-Methylenetetrahydrofolate. 5,10-Methylenetetrahydrofolate + NADP+ <=> 5,10-Methenyltetrahydrofolate + NADPH (R01220, EC 1.5.1.5). Catalysed by methylenetetrahydrofolate dehydrogenase (NADP+) / methenyltetrahydrofolate cyclohydrolase: CCU22_01750.
* 2-Oxo-3-hydroxy-4-phosphobutanoate <=> O-Phospho-4-hydroxy-L-threonine. O-Phospho-4-hydroxy-L-threonine + 2-Oxoglutarate <=> 2-Oxo-3-hydroxy-4-phosphobutanoate + L-Glutamate (R05085, EC 2.6.1.52). Catalysed by phosphoserine aminotransferase: CCU22_00245.
* (R)-5-Diphosphomevalonate <=> Isopentenyl diphosphate. ATP + (R)-5-Diphosphomevalonate <=> ADP + Orthophosphate + Isopentenyl diphosphate + CO2 (R01121, EC 4.1.1.33). Catalysed by diphosphomevalonate decarboxylase: CCU22_01535.
* IMP <=> Inosine. IMP + H2O <=> Inosine + Orthophosphate (R01126, EC 3.1.3.5). Catalysed by 5'/3'-nucleotidase: CCU22_01760.
* AMP <=> Adenosine. AMP + H2O <=> Adenosine + Orthophosphate (R00183, EC 3.1.3.5). Catalysed by 5'/3'-nucleotidase: CCU22_01760.
* Inosine <=> Hypoxanthine. Inosine + Orthophosphate <=> Hypoxanthine + alpha-D-Ribose 1-phosphate (R01863, EC 2.4.2.1). Catalysed by purine-nucleoside phosphorylase: CCU22_00580.
* UDP-N-acetyl-alpha-D-glucosamine <=> UDP-N-acetyl-3-(1-carboxyvinyl)-D-glucosamine. Phosphoenolpyruvate + UDP-N-acetyl-alpha-D-glucosamine <=> UDP-N-acetyl-3-(1-carboxyvinyl)-D-glucosamine + Orthophosphate (R00660, EC 2.5.1.7). Catalysed by UDP-N-acetylglucosamine 1-carboxyvinyltransferase: murA (CCU22_00335).
* UDP-N-acetyl-3-(1-carboxyvinyl)-D-glucosamine <=> UDP-N-acetylmuramate. UDP-N-acetylmuramate + NAD+ <=> UDP-N-acetyl-3-(1-carboxyvinyl)-D-glucosamine + NADH + H+ (R03191, EC 1.3.1.98). Catalysed by UDP-N-acetylmuramate dehydrogenase: CCU22_00945.
* UDP-N-acetyl-3-(1-carboxyvinyl)-D-glucosamine <=> UDP-N-acetylmuramate. UDP-N-acetylmuramate + NADP+ <=> UDP-N-acetyl-3-(1-carboxyvinyl)-D-glucosamine + NADPH + H+ (R03192, EC 1.3.1.98). Catalysed by UDP-N-acetylmuramate dehydrogenase: CCU22_00945.
* Ammonia <=> L-Glutamine. ATP + L-Glutamate + Ammonia <=> ADP + Orthophosphate + L-Glutamine (R00253, EC 6.3.1.2). Catalysed by glutamine synthetase: CCU22_01930.
* (2R)-3-Sulfolactate <=> 3-Sulfopyruvate. (2R)-3-Sulfolactate + NAD+ <=> 3-Sulfopyruvate + NADH + H+ (R07136, EC 1.1.1.37). Catalysed by malate dehydrogenase: CCU22_01325.
* (R)-Pantoate + beta-Alanine <=> Pantothenate. ATP + (R)-Pantoate + beta-Alanine <=> AMP + Diphosphate + Pantothenate (R02473, EC 6.3.2.1). Catalysed by pantoate--beta-alanine ligase: CCU22_01820.
* 8-Amino-7-(carboxyamino)nonanoate <=> Dethiobiotin. 8-Amino-7-(carboxyamino)nonanoate + ATP <=> Dethiobiotin + ADP + Orthophosphate (R12934, EC 6.3.3.3). Catalysed by dethiobiotin synthetase: bioD.
* S-Adenosyl-L-homocysteine <=> L-Homocysteine. S-Adenosyl-L-homocysteine + H2O <=> Adenosine + L-Homocysteine (R00192, EC 3.13.2.1). Catalysed by adenosylhomocysteinase: CCU22_02470.
* 3-Deoxy-D-manno-octulosonate 8-phosphate <=> 3-Deoxy-D-manno-octulosonate. 3-Deoxy-D-manno-octulosonate 8-phosphate + H2O <=> 3-Deoxy-D-manno-octulosonate + Orthophosphate (R03350, EC 3.1.3.45). Catalysed by 3-deoxy-D-manno-octulosonate 8-phosphate phosphatase (KDO 8-P phosphatase): CCU22_00345.
* 1-Acyl-sn-glycerol 3-phosphate <=> Phosphatidate. Phosphatidate + CoA <=> 1-Acyl-sn-glycerol 3-phosphate + Acyl-CoA (R02241, EC 2.3.1.51). Catalysed by 1-acyl-sn-glycerol-3-phosphate acyltransferase: CCU22_00980.
* 3-Phosphonooxypyruvate <=> O-Phospho-L-serine. O-Phospho-L-serine + 2-Oxoglutarate <=> 3-Phosphonooxypyruvate + L-Glutamate (R04173, EC 2.6.1.52). Catalysed by phosphoserine aminotransferase: CCU22_00245.
* Ubiquinone + NADH + H+ => Ubiquinol + NAD+. Ubiquinone + NADH + H+ + 4 H+ <=> Ubiquinol + NAD+ + 4 H+ (R11945, EC 7.1.1.2). Catalysed by NADH-quinone oxidoreductase subunit A: CCU22_01095; NADH-quinone oxidoreductase subunit B: CCU22_01090; NADH-quinone oxidoreductase subunit C: CCU22_01085; NADH-quinone oxidoreductase subunit D: CCU22_01080; NADH-quinone oxidoreductase subunit E: CCU22_01075; NADH-quinone oxidoreductase subunit F: CCU22_01070; NADH-quinone oxidoreductase subunit G: CCU22_01065; NADH-quinone oxidoreductase subunit H: CCU22_01060; NADH-quinone oxidoreductase subunit I: CCU22_01055; NADH-quinone oxidoreductase subunit J: CCU22_01050; NADH-quinone oxidoreductase subunit K: CCU22_01045; NADH-quinone oxidoreductase subunit L: CCU22_01040; NADH-quinone oxidoreductase subunit M: CCU22_01035; NADH-quinone oxidoreductase subunit N: CCU22_01030.
* D-Ribose 5-phosphate <=> 5-Phospho-alpha-D-ribose 1-diphosphate. ATP + D-Ribose 5-phosphate <=> AMP + 5-Phospho-alpha-D-ribose 1-diphosphate (R01049, EC 2.7.6.1). Catalysed by ribose-phosphate pyrophosphokinase: CCU22_00990.
* 2-Oxoadipate <=> Glutaryl-CoA. 2-Oxoadipate + CoA + NAD+ <=> Glutaryl-CoA + CO2 + NADH + H+ (R01933, EC 1.2.1.-). Catalysed by dihydrolipoyl dehydrogenase: lpdA; 2-oxoglutarate dehydrogenase E2 component (dihydrolipoamide succinyltransferase): CCU22_01715.
* Malonyl-[acyl-carrier protein] + Hexadecanoyl-[acp] <=> 3-Oxostearoyl-[acp]. Hexadecanoyl-[acp] + Malonyl-[acyl-carrier protein] <=> 3-Oxostearoyl-[acp] + Acyl-carrier protein + CO2 (R07762, EC 2.3.1.179). Catalysed by 3-oxoacyl-[acyl-carrier-protein] synthase II: fabF, CCU22_01555.
* 3-Oxostearoyl-[acp] <=> (3R)-3-Hydroxyoctadecanoyl-[acyl-carrier protein]. 3-Oxostearoyl-[acp] + NADPH + H+ <=> (3R)-3-Hydroxyoctadecanoyl-[acyl-carrier protein] + NADP+ (R07763, EC 1.1.1.100). Catalysed by 3-oxoacyl-[acyl-carrier protein] reductase: fabG.
* (3R)-3-Hydroxyoctadecanoyl-[acyl-carrier protein] <=> (2E)-Octadecenoyl-[acp]. (3R)-3-Hydroxyoctadecanoyl-[acyl-carrier protein] <=> (2E)-Octadecenoyl-[acp] + H2O (R07764, EC 2.3.1.-, 4.2.1.-). Catalysed by 3-hydroxyacyl-[acyl-carrier-protein] dehydratase: fabZ.
* (2E)-Octadecenoyl-[acp] <=> Octadecanoyl-[acyl-carrier protein]. (2E)-Octadecenoyl-[acp] + NADH + H+ <=> Octadecanoyl-[acyl-carrier protein] + NAD+ (R07765, EC 1.3.1.9). Catalysed by enoyl-[acyl-carrier protein] reductase I: CCU22_01255.
* CoA <=> Acyl-carrier protein. CoA + Apo-[acyl-carrier protein] <=> Adenosine 3',5'-bisphosphate + Acyl-carrier protein (R01625, EC 2.7.8.-). Catalysed by 4'-phosphopantetheinyl transferase: CCU22_02300.
* L-Glutamate <=> D-Glutamate (R00260, EC 5.1.1.3). Catalysed by glutamate racemase: murI (CCU22_02490).
* 2-Oxoglutarate <=> L-Glutamate. L-Glutamate + NAD+ + H2O <=> 2-Oxoglutarate + Ammonia + NADH + H+ (R00243, EC 1.4.1.2). Catalysed by glutamate dehydrogenase: CCU22_00135.
* Pyruvate <=> Acetyl-CoA. Pyruvate + CoA + NAD+ <=> Acetyl-CoA + CO2 + NADH + H+ (R00209, EC 1.2.1.104). Catalysed by pyruvate dehydrogenase E1 component: aceE (CCU22_00210); dihydrolipoyl dehydrogenase: lpdA; pyruvate dehydrogenase E2 component (dihydrolipoyllysine-residue acetyltransferase): CCU22_00215.
* D-Alanine <=> D-Alanyl-D-alanine. ATP + 2 D-Alanine <=> ADP + Orthophosphate + D-Alanyl-D-alanine (R01150, EC 6.3.2.4). Catalysed by D-alanine-D-alanine ligase: CCU22_00940.
* L-Cysteine + [Enzyme]-cysteine <=> [Enzyme]-S-sulfanylcysteine. [Enzyme]-cysteine + L-Cysteine <=> [Enzyme]-S-sulfanylcysteine + L-Alanine (R07460, EC 2.8.1.7). Catalysed by cysteine desulfurase: CCU22_00420.
* 2-Oxoglutarate <=> Succinyl-CoA. 2-Oxoglutarate + CoA + NAD+ <=> Succinyl-CoA + CO2 + NADH + H+ (R08549, EC 1.2.1.105). Catalysed by 2-oxoglutarate dehydrogenase E1 component: CCU22_01710; dihydrolipoyl dehydrogenase: lpdA; 2-oxoglutarate dehydrogenase E2 component (dihydrolipoamide succinyltransferase): CCU22_01715.
* Itaconate <=> Itaconyl-CoA. ATP + Itaconate + CoA <=> ADP + Orthophosphate + Itaconyl-CoA (R02404, EC 6.2.1.5). Catalysed by succinyl-CoA synthetase alpha subunit: CCU22_01725; succinyl-CoA synthetase beta subunit: CCU22_01720.
* Guanine <=> GMP. GMP + Diphosphate <=> Guanine + 5-Phospho-alpha-D-ribose 1-diphosphate (R01229, EC 2.4.2.8). Catalysed by hypoxanthine phosphoribosyltransferase: CCU22_01985.
* Xanthine <=> Xanthosine 5'-phosphate. Xanthosine 5'-phosphate + Diphosphate <=> Xanthine + 5-Phospho-alpha-D-ribose 1-diphosphate (R02142, EC 2.4.2.8). Catalysed by hypoxanthine phosphoribosyltransferase: CCU22_01985.
* Xanthosine 5'-phosphate <=> Xanthosine. Xanthosine 5'-phosphate + H2O <=> Xanthosine + Orthophosphate (R02719, EC 3.1.3.5). Catalysed by 5'/3'-nucleotidase: CCU22_01760.
* Xanthosine <=> Xanthine. Xanthosine + Orthophosphate <=> Xanthine + alpha-D-Ribose 1-phosphate (R02297, EC 2.4.2.1). Catalysed by purine-nucleoside phosphorylase: CCU22_00580.
* Deoxyguanosine <=> dGMP. dGMP + H2O <=> Deoxyguanosine + Orthophosphate (R01968, EC 3.1.3.5). Catalysed by 5'/3'-nucleotidase: CCU22_01760.
* Deoxyguanosine <=> Guanine. Deoxyguanosine + Orthophosphate <=> Guanine + 2-Deoxy-D-ribose 1-phosphate (R01969, EC 2.4.2.1). Catalysed by purine-nucleoside phosphorylase: CCU22_00580.
* Dihydrofolate <=> Folate. Dihydrofolate + NAD+ <=> Folate + NADH + H+ (R02235, EC 1.5.1.3). Catalysed by dihydrofolate reductase: CCU22_00905.
* Folate <=> Tetrahydrofolate. Tetrahydrofolate + 2 NAD+ <=> Folate + 2 NADH + 2 H+ (R00937, EC 1.5.1.3). Catalysed by dihydrofolate reductase: CCU22_00905.
* Folinic acid <=> 5,10-Methenyltetrahydrofolate. ATP + Folinic acid + H+ <=> ADP + Orthophosphate + 5,10-Methenyltetrahydrofolate (R02301, EC 6.3.3.2). Catalysed by 5-formyltetrahydrofolate cyclo-ligase: CCU22_00650.
* Tetrahydrofolate <=> 10-Formyltetrahydrofolate. L-Methionyl-tRNA + 10-Formyltetrahydrofolate <=> Tetrahydrofolate + N-Formylmethionyl-tRNA (R03940, EC 2.1.2.9). Catalysed by methionyl-tRNA formyltransferase: CCU22_00925.
* Folate <=> Tetrahydrofolate. Tetrahydrofolate + 2 NADP+ <=> Folate + 2 NADPH + 2 H+ (R00940, EC 1.5.1.3). Catalysed by dihydrofolate reductase: CCU22_00905.
* Dihydrofolate <=> Folate. Dihydrofolate + NADP+ <=> Folate + NADPH + H+ (R02236, EC 1.5.1.3). Catalysed by dihydrofolate reductase: CCU22_00905.
* P1,P4-Bis(5'-adenosyl)tetraphosphate <=> ADP. P1,P4-Bis(5'-adenosyl)tetraphosphate + H2O <=> 2 ADP (R00125, EC 3.6.1.41). Catalysed by bis(5'-nucleosyl)-tetraphosphatase (symmetrical): CCU22_01920.
* Adenosine <=> Adenine. Adenosine + Orthophosphate <=> Adenine + alpha-D-Ribose 1-phosphate (R01561, EC 2.4.2.1). Catalysed by purine-nucleoside phosphorylase: CCU22_00580.
* dADP <=> dAMP. ATP + dAMP <=> ADP + dADP (R01547, EC 2.7.4.3). Catalysed by adenylate kinase: CCU22_01785.
* dAMP <=> Deoxyadenosine. dAMP + H2O <=> Deoxyadenosine + Orthophosphate (R02088, EC 3.1.3.5). Catalysed by 5'/3'-nucleotidase: CCU22_01760.
* Deoxyadenosine <=> Adenine. Deoxyadenosine + Orthophosphate <=> Adenine + 2-Deoxy-D-ribose 1-phosphate (R02557, EC 2.4.2.1). Catalysed by purine-nucleoside phosphorylase: CCU22_00580.
* Hypoxanthine <=> Deoxyinosine. Deoxyinosine + Orthophosphate <=> Hypoxanthine + 2-Deoxy-D-ribose 1-phosphate (R02748, EC 2.4.2.1). Catalysed by purine-nucleoside phosphorylase: CCU22_00580.
* IMP <=> Hypoxanthine. IMP + Diphosphate <=> Hypoxanthine + 5-Phospho-alpha-D-ribose 1-diphosphate (R01132, EC 2.4.2.8). Catalysed by hypoxanthine phosphoribosyltransferase: CCU22_01985.
* Dimethylallyl diphosphate <=> tRNA containing 6-isopentenyladenosine. Dimethylallyl diphosphate + tRNA adenine <=> Diphosphate + tRNA containing 6-isopentenyladenosine (R01122, EC 2.5.1.75). Catalysed by tRNA dimethylallyltransferase: CCU22_02130.
* CMP <=> Cytidine. CMP + H2O <=> Cytidine + Orthophosphate (R00511, EC 3.1.3.5). Catalysed by 5'/3'-nucleotidase: CCU22_01760.
* CMP <=> Cytidine. ATP + Cytidine <=> ADP + CMP (R00513, EC 2.7.1.48). Catalysed by uridine kinase: CCU22_01250.
* CMP <=> Cytidine. UTP + Cytidine <=> UDP + CMP (R00516). Catalysed by uridine kinase: CCU22_01250.
* CMP <=> Cytidine. GTP + Cytidine <=> GDP + CMP (R00517, EC 2.7.1.48). Catalysed by uridine kinase: CCU22_01250.
* CMP <=> Cytidine. dATP + Cytidine <=> dADP + CMP (R01548). Catalysed by uridine kinase: CCU22_01250.
* CMP <=> Cytidine. dGTP + Cytidine <=> dGDP + CMP (R02091). Catalysed by uridine kinase: CCU22_01250.
* CMP <=> Cytidine. dCTP + Cytidine <=> dCDP + CMP (R02371). Catalysed by uridine kinase: CCU22_01250.
* CMP <=> Cytidine. dUTP + Cytidine <=> dUDP + CMP (R02372). Catalysed by uridine kinase: CCU22_01250.
* CDP <=> CMP. ATP + CMP <=> ADP + CDP (R00512, EC 2.7.4.25). Catalysed by CMP/dCMP kinase: CCU22_00240.
* dCTP <=> dUTP. dCTP + H2O <=> dUTP + Ammonia (R02325, EC 3.5.4.13). Catalysed by dCTP deaminase: CCU22_01880.
* dUDP <=> dUMP. ATP + dUMP <=> ADP + dUDP (R02098, EC 2.7.4.9). Catalysed by dTMP kinase: tmk.
* Heme O <=> Heme A. Heme O + H2O + 2 Acceptor <=> Heme A + 2 Reduced acceptor (R07412, EC 1.17.99.9). Catalysed by heme a synthase: CCU22_02155.
* alpha-D-Ribose 1-phosphate <=> D-Ribose 5-phosphate (R01057, EC 5.4.2.7). Catalysed by phosphopentomutase: CCU22_02325.
* UMP <=> Uridine. UMP + H2O <=> Uridine + Orthophosphate (R00963, EC 3.1.3.5). Catalysed by 5'/3'-nucleotidase: CCU22_01760.
* UMP <=> Uridine. UTP + Uridine <=> UDP + UMP (R00967). Catalysed by uridine kinase: CCU22_01250.
* UMP <=> Uridine. GTP + Uridine <=> GDP + UMP (R00968, EC 2.7.1.48). Catalysed by uridine kinase: CCU22_01250.
* UMP <=> Uridine. ITP + Uridine <=> IDP + UMP (R00970). Catalysed by uridine kinase: CCU22_01250.
* UMP <=> Uridine. dGTP + Uridine <=> dGDP + UMP (R01880). Catalysed by uridine kinase: CCU22_01250.
* UMP <=> Uridine. dTTP + Uridine <=> dTDP + UMP (R02097). Catalysed by uridine kinase: CCU22_01250.
* UMP <=> Uridine. dCTP + Uridine <=> dCDP + UMP (R02327). Catalysed by uridine kinase: CCU22_01250.
* UMP <=> Uridine. dUTP + Uridine <=> dUDP + UMP (R02332). Catalysed by uridine kinase: CCU22_01250.
* Thiamin diphosphate <=> Thiamin triphosphate. Thiamin diphosphate + ADP <=> Thiamin triphosphate + AMP (R11319, EC 2.7.4.3). Catalysed by adenylate kinase: CCU22_01785.
* 2-Polyprenyl-6-methoxyphenol <=> 2-Polyprenyl-6-methoxy-1,4-benzoquinone. 2-Polyprenyl-6-methoxyphenol + Oxygen <=> 2-Polyprenyl-6-methoxy-1,4-benzoquinone + H2O (R08773, EC 1.14.13.-). Catalysed by 2-octaprenyl-6-methoxyphenol hydroxylase: CCU22_01505.
* 2-Polyprenyl-6-methoxy-1,4-benzoquinone <=> 2-Polyprenyl-3-methyl-6-methoxy-1,4-benzoquinone. 2-Polyprenyl-6-methoxy-1,4-benzoquinone + S-Adenosyl-L-methionine <=> 2-Polyprenyl-3-methyl-6-methoxy-1,4-benzoquinone + S-Adenosyl-L-homocysteine (R08774). Catalysed by demethylmenaquinone methyltransferase / 2-methoxy-6-polyprenyl-1,4-benzoquinol methylase: CCU22_01515.
* 2-Polyprenyl-3-methyl-6-methoxy-1,4-benzoquinone <=> 2-Polyprenyl-3-methyl-5-hydroxy-6-methoxy-1,4-benzoquinone. 2-Polyprenyl-3-methyl-6-methoxy-1,4-benzoquinone + Reduced acceptor + Oxygen <=> 2-Polyprenyl-3-methyl-5-hydroxy-6-methoxy-1,4-benzoquinone + Acceptor + H2O (R08775, EC 1.14.13.-). Catalysed by 3-demethoxyubiquinol 3-hydroxylase: CCU22_01485.
* meso-2,6-Diaminoheptanedioate <=> UDP-N-acetylmuramoyl-L-alanyl-gamma-D-glutamyl-meso-2,6-diaminopimelate. ATP + UDP-N-acetylmuramoyl-L-alanyl-D-glutamate + meso-2,6-Diaminoheptanedioate <=> ADP + Orthophosphate + UDP-N-acetylmuramoyl-L-alanyl-gamma-D-glutamyl-meso-2,6-diaminopimelate (R02788, EC 6.3.2.13). Catalysed by UDP-N-acetylmuramoyl-L-alanyl-D-glutamate--2,6-diaminopimelate ligase: CCU22_00400.
* UDP-N-acetylmuramoyl-L-alanyl-gamma-D-glutamyl-meso-2,6-diaminopimelate <=> UDP-N-acetylmuramoyl-L-alanyl-D-glutamyl-6-carboxy-L-lysyl-D-alanyl-D-alanine. ATP + UDP-N-acetylmuramoyl-L-alanyl-gamma-D-glutamyl-meso-2,6-diaminopimelate + D-Alanyl-D-alanine <=> ADP + Orthophosphate + UDP-N-acetylmuramoyl-L-alanyl-D-glutamyl-6-carboxy-L-lysyl-D-alanyl-D-alanine (R04617, EC 6.3.2.10). Catalysed by UDP-N-acetylmuramoyl-tripeptide--D-alanyl-D-alanine ligase: CCU22_00965.
* UDP-N-acetylmuramoyl-L-alanyl-D-glutamyl-6-carboxy-L-lysyl-D-alanyl-D-alanine <=> Undecaprenyl-diphospho-N-acetylmuramoyl-L-alanyl-D-glutamyl-meso-2,6-diaminopimeloyl-D-alanyl-D-alanine. UDP-N-acetylmuramoyl-L-alanyl-D-glutamyl-6-carboxy-L-lysyl-D-alanyl-D-alanine + di-trans,poly-cis-Undecaprenyl phosphate <=> UMP + Undecaprenyl-diphospho-N-acetylmuramoyl-L-alanyl-D-glutamyl-meso-2,6-diaminopimeloyl-D-alanyl-D-alanine (R05630, EC 2.7.8.13). Catalysed by phospho-N-acetylmuramoyl-pentapeptide-transferase: mraY (CCU22_00960).
* Undecaprenyl-diphospho-N-acetylmuramoyl-L-alanyl-D-glutamyl-meso-2,6-diaminopimeloyl-D-alanyl-D-alanine <=> Undecaprenyl-diphospho-N-acetylmuramoyl-(N-acetylglucosamine)-L-alanyl-D-glutamyl-meso-2,6-diaminopimeloyl-D-alanyl-D-alanine. Undecaprenyl-diphospho-N-acetylmuramoyl-L-alanyl-D-glutamyl-meso-2,6-diaminopimeloyl-D-alanyl-D-alanine + UDP-N-acetyl-alpha-D-glucosamine <=> Undecaprenyl-diphospho-N-acetylmuramoyl-(N-acetylglucosamine)-L-alanyl-D-glutamyl-meso-2,6-diaminopimeloyl-D-alanyl-D-alanine + UDP (R05032, EC 2.4.1.227). Catalysed by UDP-N-acetylglucosamine--N-acetylmuramyl-(pentapeptide) pyrophosphoryl-undecaprenol N-acetylglucosamine transferase: CCU22_02265.
* Nicotinate D-ribonucleotide <=> Nicotinate. Nicotinate D-ribonucleotide + Diphosphate + ADP + Orthophosphate <=> Nicotinate + 5-Phospho-alpha-D-ribose 1-diphosphate + ATP + H2O + H+ (R01724, EC 6.3.4.21). Catalysed by nicotinate phosphoribosyltransferase: CCU22_00495.
* Nicotinate D-ribonucleotide <=> Nicotinate D-ribonucleoside. Nicotinate D-ribonucleotide + H2O <=> Nicotinate D-ribonucleoside + Orthophosphate (R03346, EC 3.1.3.5). Catalysed by 5'/3'-nucleotidase: CCU22_01760.
* Nicotinate D-ribonucleoside <=> Nicotinate. Nicotinate D-ribonucleoside + Orthophosphate <=> Nicotinate + alpha-D-Ribose 1-phosphate + H+ (R02295, EC 2.4.2.1). Catalysed by purine-nucleoside phosphorylase: CCU22_00580.
* NAD+ <=> NADP+. ATP + NAD+ <=> ADP + NADP+ (R00104, EC 2.7.1.23). Catalysed by NAD+ kinase: CCU22_02140.
* dGDP <=> dGMP. ATP + dGMP <=> ADP + dGDP (R02090, EC 2.7.4.8). Catalysed by guanylate kinase: CCU22_02480.
* dCDP <=> dCMP. ATP + dCMP <=> ADP + dCDP (R01665, EC 2.7.4.25). Catalysed by CMP/dCMP kinase: CCU22_00240.
* Thymidine <=> dTMP. dTMP + H2O <=> Thymidine + Orthophosphate (R01569, EC 3.1.3.5). Catalysed by 5'/3'-nucleotidase: CCU22_01760.
* 7,8-Diaminononanoate <=> 8-Amino-7-(carboxyamino)nonanoate. 7,8-Diaminononanoate + CO2 <=> 8-Amino-7-(carboxyamino)nonanoate (R12933, EC 6.3.3.3). Catalysed by dethiobiotin synthetase: bioD.
* Biotin <=> Biotinyl-5'-AMP. ATP + Biotin <=> Diphosphate + Biotinyl-5'-AMP (R01074, EC 6.3.4.15). Catalysed by BirA family transcriptional regulator, biotin operon repressor / biotin---[acetyl-CoA-carboxylase] ligase: CCU22_02295.
* Biotinyl-5'-AMP <=> Holo-[carboxylase]. Biotinyl-5'-AMP + Apo-[carboxylase] <=> AMP + Holo-[carboxylase] (R05145, EC 6.3.4.15). Catalysed by BirA family transcriptional regulator, biotin operon repressor / biotin---[acetyl-CoA-carboxylase] ligase: CCU22_02295.
* Tetrahydrobiopterin <=> 7,8-Dihydrobiopterin. Tetrahydrobiopterin + NADP+ <=> 7,8-Dihydrobiopterin + NADPH + H+ (R11765, EC 1.5.1.3). Catalysed by dihydrofolate reductase: CCU22_00905.
* sn-Glycerol 3-phosphate <=> Glycerone phosphate. sn-Glycerol 3-phosphate + NAD+ <=> Glycerone phosphate + NADH + H+ (R00842, EC 1.1.1.94). Catalysed by glycerol-3-phosphate dehydrogenase (NAD(P)+): CCU22_02385.
* sn-Glycerol 3-phosphate <=> Glycerone phosphate. sn-Glycerol 3-phosphate + NADP+ <=> Glycerone phosphate + NADPH + H+ (R00844, EC 1.1.1.94). Catalysed by glycerol-3-phosphate dehydrogenase (NAD(P)+): CCU22_02385.
* sn-Glycerol 3-phosphate <=> 1-Acyl-sn-glycerol 3-phosphate. Acyl phosphate + sn-Glycerol 3-phosphate <=> 1-Acyl-sn-glycerol 3-phosphate + Orthophosphate (R12241, EC 2.3.1.275). Catalysed by acyl phosphate:glycerol-3-phosphate acyltransferase: plsY (CCU22_00970).
* CDP-diacylglycerol <=> Phosphatidylglycerophosphate. CDP-diacylglycerol + sn-Glycerol 3-phosphate <=> CMP + Phosphatidylglycerophosphate (R01801, EC 2.7.8.5). Catalysed by CDP-diacylglycerol---glycerol-3-phosphate 3-phosphatidyltransferase: pgsA (CCU22_02365).
* Phosphatidylglycerophosphate <=> Phosphatidylglycerol. Phosphatidylglycerophosphate + H2O <=> Phosphatidylglycerol + Orthophosphate (R02029, EC 3.1.3.27). Catalysed by phosphatidylglycerophosphatase A: CCU22_00015.
* CDP-diacylglycerol + Phosphatidylglycerol <=> Cardiolipin. Phosphatidylglycerol + CDP-diacylglycerol <=> Cardiolipin + CMP (R02030, EC 2.7.8.41). Catalysed by cardiolipin synthase (CMP-forming): CCU22_01245.
* Cys-Gly <=> Glycine + L-Cysteine. Cys-Gly + H2O <=> L-Cysteine + Glycine (R00899, EC 3.4.11.1). Catalysed by leucyl aminopeptidase: CCU22_01370.
* R-S-Cysteinylglycine <=> S-Substituted L-cysteine. R-S-Cysteinylglycine + H2O <=> S-Substituted L-cysteine + Glycine (R04951, EC 3.4.11.1). Catalysed by leucyl aminopeptidase: CCU22_01370.
* L-Asparagine <=> L-Aspartate. L-Asparagine + H2O <=> L-Aspartate + Ammonia (R00485, EC 3.5.1.1). Catalysed by L-asparaginase: CCU22_01685.
* ITP <=> IDP. ATP + IDP <=> ADP + ITP (R00722, EC 2.7.4.6). Catalysed by nucleoside-diphosphate kinase: CCU22_00355.
* Acyl-[acyl-carrier protein] <=> trans-2,3-Dehydroacyl-[acyl-carrier protein]. Acyl-[acyl-carrier protein] + NADP+ <=> trans-2,3-Dehydroacyl-[acyl-carrier protein] + NADPH + H+ (R01404, EC 1.3.1.10). Catalysed by enoyl-[acyl-carrier protein] reductase I: CCU22_01255.
* Deoxycytidine <=> dCMP. dCMP + H2O <=> Deoxycytidine + Orthophosphate (R01664, EC 3.1.3.5). Catalysed by 5'/3'-nucleotidase: CCU22_01760.
* (R)-S-Lactoylglutathione <=> (R)-Lactate. (R)-S-Lactoylglutathione + H2O <=> Glutathione + (R)-Lactate (R01736, EC 3.1.2.6). Catalysed by hydroxyacylglutathione hydrolase: gloB (CCU22_01755).
* Nicotinamide-beta-riboside <=> Nicotinamide. Nicotinamide-beta-riboside + Orthophosphate <=> Nicotinamide + alpha-D-Ribose 1-phosphate (R02294, EC 2.4.2.1). Catalysed by purine-nucleoside phosphorylase: CCU22_00580.
* Nicotinamide-beta-riboside <=> Nicotinamide D-ribonucleotide. Nicotinamide D-ribonucleotide + H2O <=> Nicotinamide-beta-riboside + Orthophosphate (R02323, EC 3.1.3.5). Catalysed by 5'/3'-nucleotidase: CCU22_01760.
* Nicotinamide D-ribonucleotide <=> NAD+. ATP + Nicotinamide D-ribonucleotide <=> Diphosphate + NAD+ (R00137, EC 2.7.7.18). Catalysed by nicotinate-nucleotide adenylyltransferase: nadD.
* Deoxyuridine <=> dUMP. dUMP + H2O <=> Deoxyuridine + Orthophosphate (R02102, EC 3.1.3.5). Catalysed by 5'/3'-nucleotidase: CCU22_01760.
* Deoxyuridine <=> Uracil. Deoxyuridine + Orthophosphate <=> Uracil + 2-Deoxy-D-ribose 1-phosphate (R02484, EC 2.4.2.1). Catalysed by purine-nucleoside phosphorylase: CCU22_00580.
* 2-Deoxy-D-ribose 1-phosphate <=> 2-Deoxy-D-ribose 5-phosphate (R02749, EC 5.4.2.7). Catalysed by phosphopentomutase: CCU22_02325.
* 3-Oxoacyl-[acyl-carrier protein] <=> (3R)-3-Hydroxyacyl-[acyl-carrier protein]. (3R)-3-Hydroxyacyl-[acyl-carrier protein] + NADP+ <=> 3-Oxoacyl-[acyl-carrier protein] + NADPH + H+ (R02767, EC 1.1.1.100). Catalysed by 3-oxoacyl-[acyl-carrier protein] reductase: fabG.
* (3R)-3-Hydroxyacyl-[acyl-carrier protein] <=> trans-2,3-Dehydroacyl-[acyl-carrier protein]. (3R)-3-Hydroxyacyl-[acyl-carrier protein] <=> trans-2,3-Dehydroacyl-[acyl-carrier protein] + H2O (R10208, EC 4.2.1.59). Catalysed by 3-hydroxyacyl-[acyl-carrier-protein] dehydratase: fabZ.
* UDP-N-acetylmuramoyl-L-alanine <=> UDP-N-acetylmuramoyl-L-alanyl-D-glutamate. ATP + UDP-N-acetylmuramoyl-L-alanine + D-Glutamate <=> ADP + Orthophosphate + UDP-N-acetylmuramoyl-L-alanyl-D-glutamate (R02783, EC 6.3.2.9). Catalysed by UDP-N-acetylmuramoylalanine--D-glutamate ligase: murD (CCU22_00955).
* UDP-N-acetylmuramoyl-L-alanyl-gamma-D-glutamyl-L-lysine <=> UDPMurNAc(oyl-L-Ala-D-gamma-Glu-L-Lys-D-Ala-D-Ala). ATP + UDP-N-acetylmuramoyl-L-alanyl-gamma-D-glutamyl-L-lysine + D-Alanyl-D-alanine <=> ADP + Orthophosphate + UDPMurNAc(oyl-L-Ala-D-gamma-Glu-L-Lys-D-Ala-D-Ala) (R04573, EC 6.3.2.10). Catalysed by UDP-N-acetylmuramoyl-tripeptide--D-alanyl-D-alanine ligase: CCU22_00965.
* UDPMurNAc(oyl-L-Ala-D-gamma-Glu-L-Lys-D-Ala-D-Ala) <=> MurAc(oyl-L-Ala-D-gamma-Glu-L-Lys-D-Ala-D-Ala)-diphospho-undecaprenol. UDPMurNAc(oyl-L-Ala-D-gamma-Glu-L-Lys-D-Ala-D-Ala) + di-trans,poly-cis-Undecaprenyl phosphate <=> UMP + MurAc(oyl-L-Ala-D-gamma-Glu-L-Lys-D-Ala-D-Ala)-diphospho-undecaprenol (R05629, EC 2.7.8.13). Catalysed by phospho-N-acetylmuramoyl-pentapeptide-transferase: mraY.
* MurAc(oyl-L-Ala-D-gamma-Glu-L-Lys-D-Ala-D-Ala)-diphospho-undecaprenol <=> Undecaprenyl-diphospho-N-acetylmuramoyl-(N-acetylglucosamine)-L-alanyl-gamma-D-glutamyl-L-lysyl-D-alanyl-D-alanine. MurAc(oyl-L-Ala-D-gamma-Glu-L-Lys-D-Ala-D-Ala)-diphospho-undecaprenol + UDP-N-acetyl-alpha-D-glucosamine <=> Undecaprenyl-diphospho-N-acetylmuramoyl-(N-acetylglucosamine)-L-alanyl-gamma-D-glutamyl-L-lysyl-D-alanyl-D-alanine + UDP (R05662, EC 2.4.1.227). Catalysed by UDP-N-acetylglucosamine--N-acetylmuramyl-(pentapeptide) pyrophosphoryl-undecaprenol N-acetylglucosamine transferase: CCU22_02265.
* UDP-N-acetylmuramoyl-L-alanine <=> UDP-N-acetylmuramate. ATP + UDP-N-acetylmuramate + L-Alanine <=> ADP + Orthophosphate + UDP-N-acetylmuramoyl-L-alanine (R03193, EC 6.3.2.8). Catalysed by UDP-N-acetylmuramate--alanine ligase: CCU22_00950.
* 3'-AMP <=> Adenosine. 3'-AMP + H2O <=> Adenosine + Orthophosphate (R01562, EC 3.1.3.6). Catalysed by 5'/3'-nucleotidase: CCU22_01760.
* 3'-UMP <=> Uridine. 3'-UMP + H2O <=> Uridine + Orthophosphate (R01877, EC 3.1.3.6). Catalysed by 5'/3'-nucleotidase: CCU22_01760.
* L-Selenocysteine <=> L-Alanine + Hydrogen selenide. L-Selenocysteine + Reduced acceptor <=> Hydrogen selenide + L-Alanine + Acceptor (R03599, EC 4.4.1.16). Catalysed by cysteine desulfurase / selenocysteine lyase: CCU22_01345.
* Glutaminyl-tRNA <=> L-Glutamine. ATP + L-Glutamine + tRNA(Gln) <=> AMP + Diphosphate + Glutaminyl-tRNA (R03652, EC 6.1.1.18). Catalysed by glutaminyl-tRNA synthetase: CCU22_01745.
* 3'-CMP <=> Cytidine. 3'-CMP + H2O <=> Cytidine + Orthophosphate (R02370, EC 3.1.3.6). Catalysed by 5'/3'-nucleotidase: CCU22_01760.
* L-Selenomethionine <=> Selenomethionyl-tRNA(Met). ATP + L-Selenomethionine + tRNA(Met) <=> AMP + Diphosphate + Selenomethionyl-tRNA(Met) (R04773, EC 6.1.1.10). Catalysed by methionyl-tRNA synthetase: CCU22_01440.
* Guanosine 3'-phosphate <=> Guanosine. Guanosine 3'-phosphate + H2O <=> Guanosine + Orthophosphate (R02148, EC 3.1.3.6). Catalysed by 5'/3'-nucleotidase: CCU22_01760.
* Acyl-[acyl-carrier protein] <=> Acyl phosphate. Acyl-[acyl-carrier protein] + Orthophosphate <=> Acyl phosphate + Acyl-carrier protein (R12240, EC 2.3.1.274). Catalysed by phosphate acyltransferase: CCU22_00305.
* Acyl-[acyl-carrier protein] + Malonyl-[acyl-carrier protein] <=> 3-Oxoacyl-[acyl-carrier protein] + CO2 + Acyl-carrier protein (R02768, EC 2.3.1.179). Catalysed by 3-oxoacyl-[acyl-carrier-protein] synthase II: fabF, CCU22_01555.

[Other genes on the map]
* CCU22_00975: acyl-CoA desaturase [K00507; EC 1.14.19.1]
* CCU22_01610: F0F1 ATP synthase subunit A [K02108]
* CCU22_01600: hypothetical protein [K02109]
* CCU22_01605: F0F1 ATP synthase subunit C [K02110]
* CCU22_01590: F0F1 ATP synthase subunit alpha [K02111; EC 7.1.2.2, 7.2.2.1]
* atpD (CCU22_01580): F0F1 ATP synthase subunit beta [K02112; EC 7.1.2.2, 7.2.2.1]
* atpH (CCU22_01595): ATP synthase F1 subunit delta [K02113]
* CCU22_01575: hypothetical protein [K02114]
* atpG (CCU22_01585): ATP synthase F1 subunit gamma [K02115]
* CCU22_01475: cytochrome c oxidase assembly protein [K02258]
* ctaD (CCU22_01470): cytochrome c oxidase subunit I [K02274; EC 7.1.1.9]
* CCU22_01480: hypothetical protein [K02276; EC 7.1.1.9]
